glycine cleavage in Megasphaera sp. MJR8396C
Subsystem of 2775506928_genes (wtscott31/megasphaera-mjr8396c-gem), a genome-scale metabolic model of Megasphaera sp. MJR8396C. It holds 7 reactions and 1 gene.

reaction | equation | compartment | EC | gene rule | PMID
pyruvate:NAD+ 2-oxidoreductase (CoA-acetylating) | Pyruvate + NAD + CoA => CO2 + NADH + Acetyl-CoA | cytosol | 1.8.1.4 | - | -
glycine synthase | NAD + Glycine + Tetrahydrofolate => CO2 + NH3 + NADH + 5-10-Methylenetetrahydrofolate | cytosol | 1.8.1.4 | - | -
Dihydrolipoamide:NAD+ oxidoreductase | NAD + Dihydrolipoamide <=> H+ + NADH + Lipoamide | cytosol | 1.8.1.4 | 2776381850 | -
2-oxoadipate dehydrogenase complex | H+ + NAD + CoA + 2-Oxoadipate => CO2 + NADH + Glutaryl-CoA | cytosol | 1.8.1.4 | 2776381850 | -
dihydrolipoylprotein:NAD+ oxidoreductase | NAD + Dihydrolipolprotein <=> H+ + NADH + Lipoylprotein | cytosol | 1.8.1.4 | 2776381850 | -
2-Oxoglutarate dehydrogenase complex | NAD + 2-Oxoglutarate + CoA => CO2 + NADH + Succinyl-CoA | cytosol | 1.8.1.4 | 2776381850 | -
enzyme N6-(dihydrolipoyl)lysine:NAD+ oxidoreductase | NAD + Dihydrolipoamide-E <=> H+ + NADH + Enzyme N6-(lipoyl)lysine | cytosol | 1.8.1.4 | 2776381850 | -